Vancomycin resistance - Haemophilus influenzae R2846 (nontypeable)
KEGG pathway hie01502
Organism: Haemophilus influenzae R2846 (nontypeable) (Prokaryotes > Bacteria > other Gammaproteobacteria > Haemophilus)
Genes are placed on KEGG's reference pathway by orthology. The organism may not use every step.
Class: Human Diseases > Drug resistance: antimicrobial

Vancomycin (VCM) is a glycopeptide antibiotic agent that inhibits the synthesis of peptidolgycan in the production of bacterial cell walls. It is active in most Gram-positive bacteria and acts by binding to the D-Ala-D-Ala C-terminus of pentapeptide, thus blocking the addition of subunits to the peptidoglycan backbone. The resistance to VCM was first described among enterococci in the late 1980s in Europe. Subsequently, vancomycin-resistant enteococci (VRE) have been observed in many countries. The genes encoding resistance are carried on plasmids that can tranfer themselves from cell to cell and on tranponsons that can jump from plamids to the chromosome. Up to now, at least six resistance operon types are characterized, namely VanA, VanB, VanC, VanD, VanE and VanG. The VanA and VanB operons are detected on plasmids or in the chromosome, whereas the rest are found in the chromosome. In addition, Streptomyces, which is non-pathogenic, non-glycopeptide-producing actinomycete, also shows high-level resistance to VCM. In Streptomyces, novel genes (vanK and vanJ) are characterized with no counterparts found in the resistance clusters of pathogenic bacteria. The expression of vancomycin resistance pathway is induced by the VanS-VanR two component system, and D-Ala-D-Lac or D-Ala-D-Ser dipsipeptides are formed in place of D-Ala-D-Ala dipeptide. Thus, VCM cannot bind to pentadepsipeptide[D-Lac] or pentadepsipeptide[D-Ser]. The D-Ala-D-Lac variation shows high levels of resistance to VCM, especially in VanA type, wheras the D-Ala-D-Ser variation shows low levels of resistance. The modified pepidoglycan can interact with cross-linking enzymes (PBPs), thus cell wall is successfully formed.

Genes
ddlB (R2846_1202): D-alanine--D-alanine ligase [K01921; EC 6.3.2.4]
alr (R2846_1051): Alanine racemase [K01775; EC 5.1.1.1]
murF (R2846_1208): UDP-N-acetylmuramoyl-tripeptide--D-alanyl-D-alanine ligase [K01929; EC 6.3.2.10]
mraY (R2846_1207): Phospho-N-acetylmuramoyl-pentapeptide-transferase E [K01000; EC 2.7.8.13]
murG (R2846_1204): Undecaprenyl-PP-MurNAc-pentapeptide-UDPGlcNAc GlcNAc transferase [K02563; EC 2.4.1.227]
